A KEGG organism pathway
Organism: Arthrobacter sp. Helios (Prokaryotes > Bacteria > Actinomycetota > Arthrobacter)
Projected from a reference pathway through KEGG orthologs, so not all of it need apply to this organism.
Only part of this genome's gene assignments is listed here.

Genes
secA (ArtHe_09455): preprotein translocase subunit SecA [K03070; EC 7.4.2.8]
secE (ArtHe_10690): preprotein translocase subunit SecE [K03073]
secF (ArtHe_07085): preprotein translocase subunit SecF [K03074]
secG (ArtHe_06000): preprotein translocase subunit SecG [K03075]
secY (ArtHe_10415): preprotein translocase subunit SecY [K03076]
ffh (ArtHe_08225): signal recognition particle subunit SRP54 [K03106; EC 3.6.5.4]
ftsY (ArtHe_08245): fused signal recognition particle receptor [K03110]
tatA (ArtHe_06345): sec-independent protein translocase protein TatA [K03116]
tatA (ArtHe_16615): sec-independent protein translocase protein TatA [K03116]
tatC (ArtHe_06350): sec-independent protein translocase protein TatC [K03118]
yajC (ArtHe_07095): preprotein translocase subunit YajC [K03210]
yidC (ArtHe_14870): YidC/Oxa1 family membrane protein insertase [K03217]

The pathway described above: Bacterial secretion system - Arthrobacter sp. Helios
KEGG pathway artl03070
Class: Environmental Information Processing > Membrane transport
